One subsystem of AGORA 1.03 Kurthia massiliensis JC30, a genome-scale metabolic model of Kurthia massiliensis JC30: 4 reactions and 6 genes.

1. Aminobutyraldehyde Dehydrogenase, EC 1.2.1.-, 1.2.1.19, 1.2.1.3
   4-Aminobutanal + H2O + NAD+ → 4-Aminobutanoate + 2 H+ + NADH  (cytosol)
   Genes: (g.23348.CDS.2708 or g.23348.CDS.376) or g.23348.CDS.268

2. 4-Aminobutyraldehyde:nad[c]+ oxidoreductase
   4-Aminobutanal + H2O + NADP+ ⇌ 4-Aminobutanoate + 2 H+ + NADPH  (cytosol)
   Genes: g.23348.CDS.376 or g.23348.CDS.2708

3. Aspartate 1-Decarboxylase, EC 4.1.1.11, 4.1.1.15
   L-aspartate(1-) + H+ → beta-alanine + CO2  (cytosol)
   Genes: g.23348.CDS.1528 or (g.23348.CDS.2906 or g.23348.CDS.812)

4. Beta-Aminopropion Aldehyde:NAD+ Oxidoreductase
   beta-Aminopropion aldehyde + H2O + NAD+ → beta-alanine + 2 H+ + NADH  (cytosol)
   Genes: g.23348.CDS.376 or g.23348.CDS.2708

Subsystem: beta-Alanine metabolism